One subsystem of AGORA2 Staphylococcus aureus subsp aureus USA300 FPR3757, a genome-scale metabolic model of Staphylococcus aureus subsp aureus USA300 FPR3757, version 2.01: 24 reactions and 31 genes.

1. aldehyde dehydrogenase (aminoacetaldehyde, nad[c]), EC 1.2.1.3
   Aminoacetaldehyde + H2O + NAD+ ⇌ Glycine + 2 H+ + NADH  (cytosol)
   Genes: g.1556.peg.1096 or g.1556.peg.1262

2. acetoin dehydrogenase, EC 1.1.1.5
   (R)-Acetoin + NAD+ → Diacetyl + H+ + NADH  (cytosol)
   Genes: g.1556.peg.265

3. 2-Oxogluterate synthase, EC 1.2.4.2, 1.8.1.4, 2.3.1.61
   CO2 + NADH + Succinyl-CoA → 2-Oxoglutarate + CoA + NAD+  (cytosol)
   Genes: 451515.3.peg.1429 or 451515.3.peg.1430

4. alcohol dehydrogenase (glycerol), EC 1.1.1.1
   D-Glyceraldehyde + H+ + NADH ⇌ Glycerol + NAD+  (cytosol)
   Genes: g.1556.peg.2234 or g.1556.peg.460 or g.1556.peg.1097

5. Dihydroxyacetone phosphotransferase, EC 2.7.1.121
   glycerone + Phosphoenolpyruvate → Dihydroxyacetone phosphate + Pyruvate  (cytosol)
   Genes: g.1556.peg.2686 or g.1556.peg.2686 or g.1556.peg.2816 or g.1556.peg.2582

6. D-Lactate Dehydrogenase, EC 1.1.1.28
   D-lactate + NAD+ ⇌ H+ + NADH + Pyruvate  (cytosol)
   Genes: g.1556.peg.1494 or g.1556.peg.1494

7. pyruvate formate lyase, EC 2.3.1.54
   CoA + Pyruvate → Acetyl-CoA + Formate  (cytosol)
   Genes: g.1556.peg.2201 or g.1556.peg.2101

8. acetaldehyde dehydrogenase (acetylating), EC 1.2.1.10
   Acetaldehyde + CoA + NAD+ ⇌ Acetyl-CoA + H+ + NADH  (cytosol)
   Genes: g.1556.peg.1097

9. Acetyl-CoA:carbon-dioxide ligase (ADP-forming), EC 6.4.1.2
   Acetyl-CoA + Carboxybiotin-carboxyl-carrier protein → Holocarboxylase (biotin covalent bound to Lys residue of apoC) + Malonyl-CoA  (cytosol)
   Genes: g.1556.peg.527 and g.1556.peg.405

10. phosphotransacetylase, EC 2.3.1.8
   Acetyl-CoA + phosphate ⇌ Acetyl phosphate + CoA  (cytosol)
   Genes: g.1556.peg.2474

11. acetate kinase, EC 2.7.2.1
   Acetate + ATP ⇌ Acetyl phosphate + ADP  (cytosol)
   Genes: g.1556.peg.197

12. acylphosphatase (2), EC 3.6.1.7
   Acetyl phosphate + H2O → Acetate + H+ + phosphate  (cytosol)
   Genes: g.1556.peg.307

13. Pyrophosphate:acetate phosphotransferase
   Acetate + Diphosphate → Acetyl phosphate + phosphate  (cytosol)
   Genes: g.1556.peg.164 or g.1556.peg.668 or g.1556.peg.1520

14. pyruvate oxidase, EC 1.2.2.2
   H2O + Pyruvate + Ubiquinone-8 → Acetate + CO2 + Ubiquinol-8  (cytosol)
   Genes: g.1556.peg.1555 or g.1556.peg.1555

15. pyruvate decarboxylase, EC 4.1.1.1
   H+ + Pyruvate → Acetaldehyde + CO2  (cytosol)
   Genes: g.1556.peg.1982 or g.1556.peg.1982

16. Hydroxyacylglutathione Hydrolase, EC 3.1.2.6
   H2O + (R)-S-lactoylglutathionate(1-) → Reduced glutathione + H+ + D-lactate  (cytosol)
   Genes: g.1556.peg.100

17. D-Lactate dehydrogenase irreversible, EC 1.1.2.4, 1.1.2.5
   2 Ferricytochrome c + D-lactate → 2 Ferrocytochrome C + 2 H+ + Pyruvate  (cytosol)
   Genes: g.1556.peg.1494

18. D-lactate dehydrogenase, EC 1.1.2.4
   D-lactate + Ubiquinone-8 → Pyruvate + Ubiquinol-8  (cytosol)
   Genes: g.1556.peg.1494

19. Lactaldehyde Dehydrogenase, EC 1.2.1.22
   H2O + (S)-lactaldehyde + NAD+ → 2 H+ + L-lactate + NADH  (cytosol)
   Genes: g.1556.peg.1094

20. S lactate acetaldehyde lyase formate forming
   L-lactate → Acetaldehyde + Formate  (cytosol)
   Genes: g.1556.peg.1656 or g.1556.peg.1913

21. L-Lactate dehydrogenase, irreversible
   2 Ferricytochrome c + L-lactate → 2 Ferrocytochrome C + 2 H+ + Pyruvate  (cytosol)
   Genes: g.1556.peg.2365 or g.1556.peg.1966

22. L-Lactate dehydrogenase (ubiquinone), EC 1.1.2.3
   L-lactate + Ubiquinone-8 → Pyruvate + Ubiquinol-8  (cytosol)
   Genes: g.1556.peg.1966 or g.1556.peg.2365

23. L-Lactate dehydrogenase (menaquinone), EC 1.1.2.3
   L-lactate + Menaquinone 8 → Menaquinol 8 + Pyruvate  (cytosol)
   Genes: g.1556.peg.2365 or g.1556.peg.1966

24. Malic Enzyme (NADP), EC 1.1.1.40
   L-malate + NADP+ → CO2 + NADPH + Pyruvate  (cytosol)
   Genes: g.1556.peg.677

Subsystem: Pyruvate metabolism